Reactions with no subsystem in an organism or community that the file does not name (part 63 of 174)
Subsystem of irreversible_cochliobolus_maize_leaf_community (niazchebuet/mazie_CH), a genome-scale metabolic model of an organism or community that the file does not name. It holds 3767 reactions and 3447 genes.

1545. (rev) (MR00776[c]_REV)
   Cis-Delta21-3-Oxo-C40-Acps + CO2 + Holo-Acp-Synthases -> Malonyl-[Acyl-Carrier Protein] + Cis-Delta19-C38-Acps  (cytosol)
   Genes: GRMZM2G003190 or GRMZM2G012863 or GRMZM2G003190 or GRMZM2G168956 or GRMZM2G003190 or fae2 or GRMZM2G003190 or GRMZM2G111677 or GRMZM2G003190 or GRMZM5G854500 or GRMZM2G003190 or GRMZM2G151476 or GRMZM2G003190 or GRMZM2G152105 or GRMZM2G003190 or GRMZM2G104626 or GRMZM2G003190 or AC233893.1_FGP003 or GRMZM2G003190 or GRMZM2G036411 or GRMZM2G003190 or GRMZM2G060481 or GRMZM2G003190 or GRMZM2G393897 or GRMZM2G003190 or GRMZM2G108894 or GRMZM2G003190 or GRMZM2G072205 or GRMZM2G003190 or GRMZM2G135498 or GRMZM2G003190 or GRMZM2G168304 or GRMZM2G003190 or GRMZM2G160417 or GRMZM2G003190 or GRMZM2G156620 or GRMZM2G003190 or GRMZM2G477683 or GRMZM2G003190 or GRMZM2G007757 or GRMZM2G003190 or GRMZM2G569948 or GRMZM2G003190 or GRMZM5G894016 or GRMZM2G003190 or GRMZM2G003501 or GRMZM2G003190 or GRMZM2G062718 or GRMZM2G003190 or GRMZM2G409312 or GRMZM2G003190 or GRMZM2G022563 or GRMZM2G003190 or GRMZM2G124335 or GRMZM2G003190 or GRMZM2G445602 or GRMZM2G003190 or GRMZM2G164974 or GRMZM2G003190 or GRMZM2G149636 or GRMZM2G003190 or GRMZM2G003138 or GRMZM2G003190 or GRMZM2G063024 or GRMZM2G003190 or GRMZM2G380650 or GRMZM2G003190 or GRMZM2G167438 or GRMZM2G012863 or GRMZM2G168956 or GRMZM2G012863 or fae2 or GRMZM2G012863 or GRMZM2G111677 or GRMZM2G012863 or GRMZM5G854500 or GRMZM2G012863 or GRMZM2G151476 or GRMZM2G012863 or GRMZM2G152105 or GRMZM2G012863 or GRMZM2G104626 or GRMZM2G012863 or AC233893.1_FGP003 or GRMZM2G012863 or GRMZM2G036411 or GRMZM2G012863 or GRMZM2G060481 or GRMZM2G012863 or GRMZM2G393897 or GRMZM2G012863 or GRMZM2G108894 or GRMZM2G012863 or GRMZM2G072205 or GRMZM2G012863 or GRMZM2G135498 or GRMZM2G012863 or GRMZM2G168304 or GRMZM2G012863 or GRMZM2G160417 or GRMZM2G012863 or GRMZM2G156620 or GRMZM2G012863 or GRMZM2G477683 or GRMZM2G012863 or GRMZM2G007757 or GRMZM2G012863 or GRMZM2G569948 or GRMZM2G012863 or GRMZM5G894016 or GRMZM2G012863 or GRMZM2G003501 or GRMZM2G012863 or GRMZM2G062718 or GRMZM2G012863 or GRMZM2G409312 or GRMZM2G012863 or GRMZM2G022563 or GRMZM2G012863 or GRMZM2G124335 or GRMZM2G012863 or GRMZM2G445602 or GRMZM2G012863 or GRMZM2G164974 or GRMZM2G012863 or GRMZM2G149636 or GRMZM2G012863 or GRMZM2G003138 or GRMZM2G012863 or GRMZM2G063024 or GRMZM2G012863 or GRMZM2G380650 or GRMZM2G012863 or GRMZM2G167438 or GRMZM2G168956 or fae2 or GRMZM2G168956 or GRMZM2G111677 or GRMZM2G168956 or GRMZM5G854500 or GRMZM2G168956 or GRMZM2G151476 or GRMZM2G168956 or GRMZM2G152105 or GRMZM2G168956 or GRMZM2G104626 or GRMZM2G168956 or AC233893.1_FGP003 or GRMZM2G168956 or GRMZM2G036411 or GRMZM2G168956 or GRMZM2G060481 or GRMZM2G168956 or GRMZM2G393897 or GRMZM2G168956 or GRMZM2G108894 or GRMZM2G168956 or GRMZM2G072205 or GRMZM2G168956 or GRMZM2G135498 or GRMZM2G168956 or GRMZM2G168304 or GRMZM2G168956 or GRMZM2G160417 or GRMZM2G168956 or GRMZM2G156620 or GRMZM2G168956 or GRMZM2G477683 or GRMZM2G168956 or GRMZM2G007757 or GRMZM2G168956 or GRMZM2G569948 or GRMZM2G168956 or GRMZM5G894016 or GRMZM2G168956 or GRMZM2G003501 or GRMZM2G168956 or GRMZM2G062718 or GRMZM2G168956 or GRMZM2G409312 or GRMZM2G168956 or GRMZM2G022563 or GRMZM2G168956 or GRMZM2G124335 or GRMZM2G168956 or GRMZM2G445602 or GRMZM2G168956 or GRMZM2G164974 or GRMZM2G168956 or GRMZM2G149636 or GRMZM2G168956 or GRMZM2G003138 or GRMZM2G168956 or GRMZM2G063024 or GRMZM2G168956 or GRMZM2G380650 or GRMZM2G168956 or GRMZM2G167438 or fae2 or GRMZM2G111677 or fae2 or GRMZM5G854500 or fae2 or GRMZM2G151476 or fae2 or GRMZM2G152105 or fae2 or GRMZM2G104626 or fae2 or AC233893.1_FGP003 or fae2 or GRMZM2G036411 or fae2 or GRMZM2G060481 or fae2 or GRMZM2G393897 or fae2 or GRMZM2G108894 or fae2 or GRMZM2G072205 or fae2 or GRMZM2G135498 or fae2 or GRMZM2G168304 or fae2 or GRMZM2G160417 or fae2 or GRMZM2G156620 or fae2 or GRMZM2G477683 or fae2 or GRMZM2G007757 or fae2 or GRMZM2G569948 or fae2 or GRMZM5G894016 or fae2 or GRMZM2G003501 or fae2 or GRMZM2G062718 or fae2 or GRMZM2G409312 or fae2 or GRMZM2G022563 or fae2 or GRMZM2G124335 or fae2 or GRMZM2G445602 or fae2 or GRMZM2G164974 or fae2 or GRMZM2G149636 or fae2 or GRMZM2G003138 or fae2 or GRMZM2G063024 or fae2 or GRMZM2G380650 or fae2 or GRMZM2G167438 or GRMZM2G111677 or GRMZM5G854500 or GRMZM2G111677 or GRMZM2G151476 or GRMZM2G111677 or GRMZM2G152105 or GRMZM2G111677 or GRMZM2G104626 or GRMZM2G111677 or AC233893.1_FGP003 or GRMZM2G111677 or GRMZM2G036411 or GRMZM2G111677 or GRMZM2G060481 or GRMZM2G111677 or GRMZM2G393897 or GRMZM2G111677 or GRMZM2G108894 or GRMZM2G111677 or GRMZM2G072205 or GRMZM2G111677 or GRMZM2G135498 or GRMZM2G111677 or GRMZM2G168304 or GRMZM2G111677 or GRMZM2G160417 or GRMZM2G111677 or GRMZM2G156620 or GRMZM2G111677 or GRMZM2G477683 or GRMZM2G111677 or GRMZM2G007757 or GRMZM2G111677 or GRMZM2G569948 or GRMZM2G111677 or GRMZM5G894016 or GRMZM2G111677 or GRMZM2G003501 or GRMZM2G111677 or GRMZM2G062718 or GRMZM2G111677 or GRMZM2G409312 or GRMZM2G111677 or GRMZM2G022563 or GRMZM2G111677 or GRMZM2G124335 or GRMZM2G111677 or GRMZM2G445602 or GRMZM2G111677 or GRMZM2G164974 or GRMZM2G111677 or GRMZM2G149636 or GRMZM2G111677 or GRMZM2G003138 or GRMZM2G111677 or GRMZM2G063024 or GRMZM2G111677 or GRMZM2G380650 or GRMZM2G111677 or GRMZM2G167438 or GRMZM5G854500 or GRMZM2G151476 or GRMZM5G854500 or GRMZM2G152105 or GRMZM5G854500 or GRMZM2G104626 or GRMZM5G854500 or AC233893.1_FGP003 or GRMZM5G854500 or GRMZM2G036411 or GRMZM5G854500 or GRMZM2G060481 or GRMZM5G854500 or GRMZM2G393897 or GRMZM5G854500 or GRMZM2G108894 or GRMZM5G854500 or GRMZM2G072205 or GRMZM5G854500 or GRMZM2G135498 or GRMZM5G854500 or GRMZM2G168304 or GRMZM5G854500 or GRMZM2G160417 or GRMZM5G854500 or GRMZM2G156620 or GRMZM5G854500 or GRMZM2G477683 or GRMZM5G854500 or GRMZM2G007757 or GRMZM5G854500 or GRMZM2G569948 or GRMZM5G854500 or GRMZM5G894016 or GRMZM5G854500 or GRMZM2G003501 or GRMZM5G854500 or GRMZM2G062718 or GRMZM5G854500 or GRMZM2G409312 or GRMZM5G854500 or GRMZM2G022563 or GRMZM5G854500 or GRMZM2G124335 or GRMZM5G854500 or GRMZM2G445602 or GRMZM5G854500 or GRMZM2G164974 or GRMZM5G854500 or GRMZM2G149636 or GRMZM5G854500 or GRMZM2G003138 or GRMZM5G854500 or GRMZM2G063024 or GRMZM5G854500 or GRMZM2G380650 or GRMZM5G854500 or GRMZM2G167438 or GRMZM2G151476 or GRMZM2G152105 or GRMZM2G151476 or GRMZM2G104626 or GRMZM2G151476 or AC233893.1_FGP003 or GRMZM2G151476 or GRMZM2G036411 or GRMZM2G151476 or GRMZM2G060481 or GRMZM2G151476 or GRMZM2G393897 or GRMZM2G151476 or GRMZM2G108894 or GRMZM2G151476 or GRMZM2G072205 or GRMZM2G151476 or GRMZM2G135498 or GRMZM2G151476 or GRMZM2G168304 or GRMZM2G151476 or GRMZM2G160417 or GRMZM2G151476 or GRMZM2G156620 or GRMZM2G151476 or GRMZM2G477683 or GRMZM2G151476 or GRMZM2G007757 or GRMZM2G151476 or GRMZM2G569948 or GRMZM2G151476 or GRMZM5G894016 or GRMZM2G151476 or GRMZM2G003501 or GRMZM2G151476 or GRMZM2G062718 or GRMZM2G151476 or GRMZM2G409312 or GRMZM2G151476 or GRMZM2G022563 or GRMZM2G151476 or GRMZM2G124335 or GRMZM2G151476 or GRMZM2G445602 or GRMZM2G151476 or GRMZM2G164974 or GRMZM2G151476 or GRMZM2G149636 or GRMZM2G151476 or GRMZM2G003138 or GRMZM2G151476 or GRMZM2G063024 or GRMZM2G151476 or GRMZM2G380650 or GRMZM2G151476 or GRMZM2G167438 or GRMZM2G152105 or GRMZM2G104626 or GRMZM2G152105 or AC233893.1_FGP003 or GRMZM2G152105 or GRMZM2G036411 or GRMZM2G152105 or GRMZM2G060481 or GRMZM2G152105 or GRMZM2G393897 or GRMZM2G152105 or GRMZM2G108894 or GRMZM2G152105 or GRMZM2G072205 or GRMZM2G152105 or GRMZM2G135498 or GRMZM2G152105 or GRMZM2G168304 or GRMZM2G152105 or GRMZM2G160417 or GRMZM2G152105 or GRMZM2G156620 or GRMZM2G152105 or GRMZM2G477683 or GRMZM2G152105 or GRMZM2G007757 or GRMZM2G152105 or GRMZM2G569948 or GRMZM2G152105 or GRMZM5G894016 or GRMZM2G152105 or GRMZM2G003501 or GRMZM2G152105 or GRMZM2G062718 or GRMZM2G152105 or GRMZM2G409312 or GRMZM2G152105 or GRMZM2G022563 or GRMZM2G152105 or GRMZM2G124335 or GRMZM2G152105 or GRMZM2G445602 or GRMZM2G152105 or GRMZM2G164974 or GRMZM2G152105 or GRMZM2G149636 or GRMZM2G152105 or GRMZM2G003138 or GRMZM2G152105 or GRMZM2G063024 or GRMZM2G152105 or GRMZM2G380650 or GRMZM2G152105 or GRMZM2G167438 or GRMZM2G104626 or AC233893.1_FGP003 or GRMZM2G104626 or GRMZM2G036411 or GRMZM2G104626 or GRMZM2G060481 or GRMZM2G104626 or GRMZM2G393897 or GRMZM2G104626 or GRMZM2G108894 or GRMZM2G104626 or GRMZM2G072205 or GRMZM2G104626 or GRMZM2G135498 or GRMZM2G104626 or GRMZM2G168304 or GRMZM2G104626 or GRMZM2G160417 or GRMZM2G104626 or GRMZM2G156620 or GRMZM2G104626 or GRMZM2G477683 or GRMZM2G104626 or GRMZM2G007757 or GRMZM2G104626 or GRMZM2G569948 or GRMZM2G104626 or GRMZM5G894016 or GRMZM2G104626 or GRMZM2G003501 or GRMZM2G104626 or GRMZM2G062718 or GRMZM2G104626 or GRMZM2G409312 or GRMZM2G104626 or GRMZM2G022563 or GRMZM2G104626 or GRMZM2G124335 or GRMZM2G104626 or GRMZM2G445602 or GRMZM2G104626 or GRMZM2G164974 or GRMZM2G104626 or GRMZM2G149636 or GRMZM2G104626 or GRMZM2G003138 or GRMZM2G104626 or GRMZM2G063024 or GRMZM2G104626 or GRMZM2G380650 or GRMZM2G104626 or GRMZM2G167438 or AC233893.1_FGP003 or GRMZM2G036411 or AC233893.1_FGP003 or GRMZM2G060481 or AC233893.1_FGP003 or GRMZM2G393897 or AC233893.1_FGP003 or GRMZM2G108894 or AC233893.1_FGP003 or GRMZM2G072205 or AC233893.1_FGP003 or GRMZM2G135498 or AC233893.1_FGP003 or GRMZM2G168304 or AC233893.1_FGP003 or GRMZM2G160417 or AC233893.1_FGP003 or GRMZM2G156620 or AC233893.1_FGP003 or GRMZM2G477683 or AC233893.1_FGP003 or GRMZM2G007757 or AC233893.1_FGP003 or GRMZM2G569948 or AC233893.1_FGP003 or GRMZM5G894016 or AC233893.1_FGP003 or GRMZM2G003501 or AC233893.1_FGP003 or GRMZM2G062718 or AC233893.1_FGP003 or GRMZM2G409312 or AC233893.1_FGP003 or GRMZM2G022563 or AC233893.1_FGP003 or GRMZM2G124335 or AC233893.1_FGP003 or GRMZM2G445602 or AC233893.1_FGP003 or GRMZM2G164974 or AC233893.1_FGP003 or GRMZM2G149636 or AC233893.1_FGP003 or GRMZM2G003138 or AC233893.1_FGP003 or GRMZM2G063024 or AC233893.1_FGP003 or GRMZM2G380650 or AC233893.1_FGP003 or GRMZM2G167438 or GRMZM2G036411 or GRMZM2G060481 or GRMZM2G036411 or GRMZM2G393897 or GRMZM2G036411 or GRMZM2G108894 or GRMZM2G036411 or GRMZM2G072205 or GRMZM2G036411 or GRMZM2G135498 or GRMZM2G036411 or GRMZM2G168304 or GRMZM2G036411 or GRMZM2G160417 or GRMZM2G036411 or GRMZM2G156620 or GRMZM2G036411 or GRMZM2G477683 or GRMZM2G036411 or GRMZM2G007757 or GRMZM2G036411 or GRMZM2G569948 or GRMZM2G036411 or GRMZM5G894016 or GRMZM2G036411 or GRMZM2G003501 or GRMZM2G036411 or GRMZM2G062718 or GRMZM2G036411 or GRMZM2G409312 or GRMZM2G036411 or GRMZM2G022563 or GRMZM2G036411 or GRMZM2G124335 or GRMZM2G036411 or GRMZM2G445602 or GRMZM2G036411 or GRMZM2G164974 or GRMZM2G036411 or GRMZM2G149636 or GRMZM2G036411 or GRMZM2G003138 or GRMZM2G036411 or GRMZM2G063024 or GRMZM2G036411 or GRMZM2G380650 or GRMZM2G036411 or GRMZM2G167438 or GRMZM2G060481 or GRMZM2G393897 or GRMZM2G060481 or GRMZM2G108894 or GRMZM2G060481 or GRMZM2G072205 or GRMZM2G060481 or GRMZM2G135498 or GRMZM2G060481 or GRMZM2G168304 or GRMZM2G060481 or GRMZM2G160417 or GRMZM2G060481 or GRMZM2G156620 or GRMZM2G060481 or GRMZM2G477683 or GRMZM2G060481 or GRMZM2G007757 or GRMZM2G060481 or GRMZM2G569948 or GRMZM2G060481 or GRMZM5G894016 or GRMZM2G060481 or GRMZM2G003501 or GRMZM2G060481 or GRMZM2G062718 or GRMZM2G060481 or GRMZM2G409312 or GRMZM2G060481 or GRMZM2G022563 or GRMZM2G060481 or GRMZM2G124335 or GRMZM2G060481 or GRMZM2G445602 or GRMZM2G060481 or GRMZM2G164974 or GRMZM2G060481 or GRMZM2G149636 or GRMZM2G060481 or GRMZM2G003138 or GRMZM2G060481 or GRMZM2G063024 or GRMZM2G060481 or GRMZM2G380650 or GRMZM2G060481 or GRMZM2G167438 or GRMZM2G393897 or GRMZM2G108894 or GRMZM2G393897 or GRMZM2G072205 or GRMZM2G393897 or GRMZM2G135498 or GRMZM2G393897 or GRMZM2G168304 or GRMZM2G393897 or GRMZM2G160417 or GRMZM2G393897 or GRMZM2G156620 or GRMZM2G393897 or GRMZM2G477683 or GRMZM2G393897 or GRMZM2G007757 or GRMZM2G393897 or GRMZM2G569948 or GRMZM2G393897 or GRMZM5G894016 or GRMZM2G393897 or GRMZM2G003501 or GRMZM2G393897 or GRMZM2G062718 or GRMZM2G393897 or GRMZM2G409312 or GRMZM2G393897 or GRMZM2G022563 or GRMZM2G393897 or GRMZM2G124335 or GRMZM2G393897 or GRMZM2G445602 or GRMZM2G393897 or GRMZM2G164974 or GRMZM2G393897 or GRMZM2G149636 or GRMZM2G393897 or GRMZM2G003138 or GRMZM2G393897 or GRMZM2G063024 or GRMZM2G393897 or GRMZM2G380650 or GRMZM2G393897 or GRMZM2G167438 or GRMZM2G108894 or GRMZM2G072205 or GRMZM2G108894 or GRMZM2G135498 or GRMZM2G108894 or GRMZM2G168304 or GRMZM2G108894 or GRMZM2G160417 or GRMZM2G108894 or GRMZM2G156620 or GRMZM2G108894 or GRMZM2G477683 or GRMZM2G108894 or GRMZM2G007757 or GRMZM2G108894 or GRMZM2G569948 or GRMZM2G108894 or GRMZM5G894016 or GRMZM2G108894 or GRMZM2G003501 or GRMZM2G108894 or GRMZM2G062718 or GRMZM2G108894 or GRMZM2G409312 or GRMZM2G108894 or GRMZM2G022563 or GRMZM2G108894 or GRMZM2G124335 or GRMZM2G108894 or GRMZM2G445602 or GRMZM2G108894 or GRMZM2G164974 or GRMZM2G108894 or GRMZM2G149636 or GRMZM2G108894 or GRMZM2G003138 or GRMZM2G108894 or GRMZM2G063024 or GRMZM2G108894 or GRMZM2G380650 or GRMZM2G108894 or GRMZM2G167438 or GRMZM2G072205 or GRMZM2G135498 or GRMZM2G072205 or GRMZM2G168304 or GRMZM2G072205 or GRMZM2G160417 or GRMZM2G072205 or GRMZM2G156620 or GRMZM2G072205 or GRMZM2G477683 or GRMZM2G072205 or GRMZM2G007757 or GRMZM2G072205 or GRMZM2G569948 or GRMZM2G072205 or GRMZM5G894016 or GRMZM2G072205 or GRMZM2G003501 or GRMZM2G072205 or GRMZM2G062718 or GRMZM2G072205 or GRMZM2G409312 or GRMZM2G072205 or GRMZM2G022563 or GRMZM2G072205 or GRMZM2G124335 or GRMZM2G072205 or GRMZM2G445602 or GRMZM2G072205 or GRMZM2G164974 or GRMZM2G072205 or GRMZM2G149636 or GRMZM2G072205 or GRMZM2G003138 or GRMZM2G072205 or GRMZM2G063024 or GRMZM2G072205 or GRMZM2G380650 or GRMZM2G072205 or GRMZM2G167438 or GRMZM2G135498 or GRMZM2G168304 or GRMZM2G135498 or GRMZM2G160417 or GRMZM2G135498 or GRMZM2G156620 or GRMZM2G135498 or GRMZM2G477683 or GRMZM2G135498 or GRMZM2G007757 or GRMZM2G135498 or GRMZM2G569948 or GRMZM2G135498 or GRMZM5G894016 or GRMZM2G135498 or GRMZM2G003501 or GRMZM2G135498 or GRMZM2G062718 or GRMZM2G135498 or GRMZM2G409312 or GRMZM2G135498 or GRMZM2G022563 or GRMZM2G135498 or GRMZM2G124335 or GRMZM2G135498 or GRMZM2G445602 or GRMZM2G135498 or GRMZM2G164974 or GRMZM2G135498 or GRMZM2G149636 or GRMZM2G135498 or GRMZM2G003138 or GRMZM2G135498 or GRMZM2G063024 or GRMZM2G135498 or GRMZM2G380650 or GRMZM2G135498 or GRMZM2G167438 or GRMZM2G168304 or GRMZM2G160417 or GRMZM2G168304 or GRMZM2G156620 or GRMZM2G168304 or GRMZM2G477683 or GRMZM2G168304 or GRMZM2G007757 or GRMZM2G168304 or GRMZM2G569948 or GRMZM2G168304 or GRMZM5G894016 or GRMZM2G168304 or GRMZM2G003501 or GRMZM2G168304 or GRMZM2G062718 or GRMZM2G168304 or GRMZM2G409312 or GRMZM2G168304 or GRMZM2G022563 or GRMZM2G168304 or GRMZM2G124335 or GRMZM2G168304 or GRMZM2G445602 or GRMZM2G168304 or GRMZM2G164974 or GRMZM2G168304 or GRMZM2G149636 or GRMZM2G168304 or GRMZM2G003138 or GRMZM2G168304 or GRMZM2G063024 or GRMZM2G168304 or GRMZM2G380650 or GRMZM2G168304 or GRMZM2G167438 or GRMZM2G160417 or GRMZM2G156620 or GRMZM2G160417 or GRMZM2G477683 or GRMZM2G160417 or GRMZM2G007757 or GRMZM2G160417 or GRMZM2G569948 or GRMZM2G160417 or GRMZM5G894016 or GRMZM2G160417 or GRMZM2G003501 or GRMZM2G160417 or GRMZM2G062718 or GRMZM2G160417 or GRMZM2G409312 or GRMZM2G160417 or GRMZM2G022563 or GRMZM2G160417 or GRMZM2G124335 or GRMZM2G160417 or GRMZM2G445602 or GRMZM2G160417 or GRMZM2G164974 or GRMZM2G160417 or GRMZM2G149636 or GRMZM2G160417 or GRMZM2G003138 or GRMZM2G160417 or GRMZM2G063024 or GRMZM2G160417 or GRMZM2G380650 or GRMZM2G160417 or GRMZM2G167438 or GRMZM2G156620 or GRMZM2G477683 or GRMZM2G156620 or GRMZM2G007757 or GRMZM2G156620 or GRMZM2G569948 or GRMZM2G156620 or GRMZM5G894016 or GRMZM2G156620 or GRMZM2G003501 or GRMZM2G156620 or GRMZM2G062718 or GRMZM2G156620 or GRMZM2G409312 or GRMZM2G156620 or GRMZM2G022563 or GRMZM2G156620 or GRMZM2G124335 or GRMZM2G156620 or GRMZM2G445602 or GRMZM2G156620 or GRMZM2G164974 or GRMZM2G156620 or GRMZM2G149636 or GRMZM2G156620 or GRMZM2G003138 or GRMZM2G156620 or GRMZM2G063024 or GRMZM2G156620 or GRMZM2G380650 or GRMZM2G156620 or GRMZM2G167438 or GRMZM2G477683 or GRMZM2G007757 or GRMZM2G477683 or GRMZM2G569948 or GRMZM2G477683 or GRMZM5G894016 or GRMZM2G477683 or GRMZM2G003501 or GRMZM2G477683 or GRMZM2G062718 or GRMZM2G477683 or GRMZM2G409312 or GRMZM2G477683 or GRMZM2G022563 or GRMZM2G477683 or GRMZM2G124335 or GRMZM2G477683 or GRMZM2G445602 or GRMZM2G477683 or GRMZM2G164974 or GRMZM2G477683 or GRMZM2G149636 or GRMZM2G477683 or GRMZM2G003138 or GRMZM2G477683 or GRMZM2G063024 or GRMZM2G477683 or GRMZM2G380650 or GRMZM2G477683 or GRMZM2G167438 or GRMZM2G007757 or GRMZM2G569948 or GRMZM2G007757 or GRMZM5G894016 or GRMZM2G007757 or GRMZM2G003501 or GRMZM2G007757 or GRMZM2G062718 or GRMZM2G007757 or GRMZM2G409312 or GRMZM2G007757 or GRMZM2G022563 or GRMZM2G007757 or GRMZM2G124335 or GRMZM2G007757 or GRMZM2G445602 or GRMZM2G007757 or GRMZM2G164974 or GRMZM2G007757 or GRMZM2G149636 or GRMZM2G007757 or GRMZM2G003138 or GRMZM2G007757 or GRMZM2G063024 or GRMZM2G007757 or GRMZM2G380650 or GRMZM2G007757 or GRMZM2G167438 or GRMZM2G569948 or GRMZM5G894016 or GRMZM2G569948 or GRMZM2G003501 or GRMZM2G569948 or GRMZM2G062718 or GRMZM2G569948 or GRMZM2G409312 or GRMZM2G569948 or GRMZM2G022563 or GRMZM2G569948 or GRMZM2G124335 or GRMZM2G569948 or GRMZM2G445602 or GRMZM2G569948 or GRMZM2G164974 or GRMZM2G569948 or GRMZM2G149636 or GRMZM2G569948 or GRMZM2G003138 or GRMZM2G569948 or GRMZM2G063024 or GRMZM2G569948 or GRMZM2G380650 or GRMZM2G569948 or GRMZM2G167438 or GRMZM5G894016 or GRMZM2G003501 or GRMZM5G894016 or GRMZM2G062718 or GRMZM5G894016 or GRMZM2G409312 or GRMZM5G894016 or GRMZM2G022563 or GRMZM5G894016 or GRMZM2G124335 or GRMZM5G894016 or GRMZM2G445602 or GRMZM5G894016 or GRMZM2G164974 or GRMZM5G894016 or GRMZM2G149636 or GRMZM5G894016 or GRMZM2G003138 or GRMZM5G894016 or GRMZM2G063024 or GRMZM5G894016 or GRMZM2G380650 or GRMZM5G894016 or GRMZM2G167438 or GRMZM2G003501 or GRMZM2G062718 or GRMZM2G003501 or GRMZM2G409312 or GRMZM2G003501 or GRMZM2G022563 or GRMZM2G003501 or GRMZM2G124335 or GRMZM2G003501 or GRMZM2G445602 or GRMZM2G003501 or GRMZM2G164974 or GRMZM2G003501 or GRMZM2G149636 or GRMZM2G003501 or GRMZM2G003138 or GRMZM2G003501 or GRMZM2G063024 or GRMZM2G003501 or GRMZM2G380650 or GRMZM2G003501 or GRMZM2G167438 or GRMZM2G062718 or GRMZM2G409312 or GRMZM2G062718 or GRMZM2G022563 or GRMZM2G062718 or GRMZM2G124335 or GRMZM2G062718 or GRMZM2G445602 or GRMZM2G062718 or GRMZM2G164974 or GRMZM2G062718 or GRMZM2G149636 or GRMZM2G062718 or GRMZM2G003138 or GRMZM2G062718 or GRMZM2G063024 or GRMZM2G062718 or GRMZM2G380650 or GRMZM2G062718 or GRMZM2G167438 or GRMZM2G409312 or GRMZM2G022563 or GRMZM2G409312 or GRMZM2G124335 or GRMZM2G409312 or GRMZM2G445602 or GRMZM2G409312 or GRMZM2G164974 or GRMZM2G409312 or GRMZM2G149636 or GRMZM2G409312 or GRMZM2G003138 or GRMZM2G409312 or GRMZM2G063024 or GRMZM2G409312 or GRMZM2G380650 or GRMZM2G409312 or GRMZM2G167438 or GRMZM2G022563 or GRMZM2G124335 or GRMZM2G022563 or GRMZM2G445602 or GRMZM2G022563 or GRMZM2G164974 or GRMZM2G022563 or GRMZM2G149636 or GRMZM2G022563 or GRMZM2G003138 or GRMZM2G022563 or GRMZM2G063024 or GRMZM2G022563 or GRMZM2G380650 or GRMZM2G022563 or GRMZM2G167438 or GRMZM2G124335 or GRMZM2G445602 or GRMZM2G124335 or GRMZM2G164974 or GRMZM2G124335 or GRMZM2G149636 or GRMZM2G124335 or GRMZM2G003138 or GRMZM2G124335 or GRMZM2G063024 or GRMZM2G124335 or GRMZM2G380650 or GRMZM2G124335 or GRMZM2G167438 or GRMZM2G445602 or GRMZM2G164974 or GRMZM2G445602 or GRMZM2G149636 or GRMZM2G445602 or GRMZM2G003138 or GRMZM2G445602 or GRMZM2G063024 or GRMZM2G445602 or GRMZM2G380650 or GRMZM2G445602 or GRMZM2G167438 or GRMZM2G164974 or GRMZM2G149636 or GRMZM2G164974 or GRMZM2G003138 or GRMZM2G164974 or GRMZM2G063024 or GRMZM2G164974 or GRMZM2G380650 or GRMZM2G164974 or GRMZM2G167438 or GRMZM2G149636 or GRMZM2G003138 or GRMZM2G149636 or GRMZM2G063024 or GRMZM2G149636 or GRMZM2G380650 or GRMZM2G149636 or GRMZM2G167438 or GRMZM2G003138 or GRMZM2G063024 or GRMZM2G003138 or GRMZM2G380650 or GRMZM2G003138 or GRMZM2G167438 or GRMZM2G063024 or GRMZM2G380650 or GRMZM2G063024 or GRMZM2G167438 or GRMZM2G380650 or GRMZM2G167438